AGORA 1.03 Neisseria mucosa ATCC 25996: Methionine and cysteine metabolism
Organism: Neisseria mucosa ATCC 25996
23 reactions and 20 genes.

- 5 Methyltetrahydropteroyltri L glutamate + S-Adenosyl-L-homocysteine + H+ <=> S-Adenosyl-L-methionine + Tetrahydropteroyltri L glutamate in the cytosol. Methyltransferase, encoded by g.2185.peg.731.
- S-Adenosyl-L-homocysteine + H2O <=> Adenosine + L-homocysteine in the cytosol. Adenosylhomocysteinase, encoded by g.2185.peg.1275.
- O-Acetyl-L-homoserine + Reduced thioredoxin + thiosulfate(2-) <=> acetate + H+ + L-homocysteine + Sulfite + Oxidized thioredoxin in the cytosol. O-Acetyl-L-homoserine acetate-lyase, encoded by 546266.6.peg.1657 or 546266.6.peg.686.
- O-Acetyl-L-serine + Reduced thioredoxin + thiosulfate(2-) <=> acetate + L-cysteine + H+ + Sulfite + Oxidized thioredoxin in the cytosol. cysteine synthase (Thiosulfate), encoded by 546266.6.peg.739.
- O-Acetyl-L-homoserine + L-cysteine => acetate + L-cystathionine + H+ in the cytosol. O-Acetyl-L-homoserine succinate-lyase (adding cysteine) (EC 2.5.1.48), encoded by 546266.6.peg.1017.
- L-cystathionine + H2O => 2-Oxobutanoate + L-cysteine + Ammonium in the cytosol. Cystathionine G-Lyase (EC 4.4.1.1), no gene assigned.
- H2O + O-Succinyl-L-homoserine <=> 2-Oxobutanoate + H+ + Ammonium + Succinate in the cytosol. O-succinylhomoserine lyase (elimination), reversible (EC 2.5.1.48, 4.2.99.9, 4.3.1), encoded by g.2185.peg.459.
- L-cysteine + O-Succinyl-L-homoserine <=> L-cystathionine + H+ + Succinate in the cytosol. O-succinylhomoserine lyase reversible, encoded by 546266.6.peg.1017.
- 3 H2O + Hydrogen sulfide + 3 NADP+ <=> 5 H+ + 3 NADPH + Sulfite in the cytosol. sulfite reductase (NADPH2) (EC 1.8.1.2), encoded by g.2185.peg.1003 and g.2185.peg.301.
- L-homocysteine + L-serine => L-cystathionine + H2O in the cytosol. Cystathionine Beta-Synthase (EC 4.2.1.22), no gene assigned.
- 5 Methyltetrahydropteroyltri L glutamate + L-homocysteine => L-methionine + Tetrahydropteroyltri L glutamate in the cytosol. 5 methyltetrahydropteroyltriglutamate homocysteine S methyltransferase, encoded by 546266.6.peg.1145.
- ATP + H2O + L-methionine => S-Adenosyl-L-methionine + phosphate + Diphosphate in the cytosol. Methionine Adenosyltransferase (EC 2.5.1.6), encoded by g.2185.peg.1225.
- S-Adenosyl-L-homocysteine + H2O <=> Adenine + S-Ribosyl-L-homocysteine in the cytosol. S-adenosylhomocysteine nucleosidase reversible (EC 3.2.2.9), encoded by g.2185.peg.322 and g.2185.peg.322.
- S-Ribosyl-L-homocysteine => 4,5-dihydroxy-2,3-pentanedione + L-homocysteine in the cytosol. S-ribosylhomocysteine cleavage enzyme (EC 4.4.1.21), encoded by g.2185.peg.1656.
- Acetyl-CoA + L-homoserine <=> O-Acetyl-L-homoserine + CoA in the cytosol. homoserine O-trans-acetylase (EC 2.3.1.31), encoded by 546266.6.peg.1774.
- O-Acetyl-L-homoserine + Hydrogen sulfide => acetate + H+ + L-homocysteine in the cytosol. O-acetylhomoserine (thiol)-lyase (EC 2.5.1.49), encoded by 546266.6.peg.1657 or 546266.6.peg.686.
- 3-Mercaptolactate + NAD+ <=> H+ + 3-mercaptopyruvate + NADH in the cytosol. 3-Mercaptolactate:NAD+ Oxidoreductase, encoded by g.2185.peg.825 or g.2185.peg.1356.
- hydrogen cyanide + 3-mercaptopyruvate => H+ + pyruvate + thiocyanate in the cytosol. 3-Mercaptopyruvate Sulfurtransferase (EC 2.8.1.2), encoded by g.2185.peg.318.
- Phosphoadenosine phosphosulfate + Reduced thioredoxin => 2 H+ + adenosine 3,5-bismonophosphate(4-) + Sulfite + Oxidized thioredoxin in the cytosol. RE3009C, encoded by g.2185.peg.173 and g.2185.peg.173.
- Acetyl-CoA + L-serine => O-Acetyl-L-serine + CoA in the cytosol. Serine acetyltransferase (EC 2.3.1.30), encoded by 546266.6.peg.2475.
- O-Acetyl-L-serine + Hydrogen sulfide => acetate + L-cysteine + H+ in the cytosol. cysteine synthase (EC 2.5.1.47, 2.5.1.65), encoded by 546266.6.peg.739.
- Hydrogen sulfide + O-Succinyl-L-homoserine => H+ + L-homocysteine + Succinate in the cytosol. O-succinylhomoserine lyase (H2S), irreversible (EC 2.5.1.-, 2.5.1.48), encoded by 546266.6.peg.1017.
- L-serine => Ammonium + pyruvate in the cytosol. L-Serine Ammonia-Lyase Ec:4.3.1.17, encoded by g.2185.peg.184 and g.2185.peg.184.